benzoyl-CoA degradation I (aerobic) in Roseicyclus elongatus
Subsystem of Roseibacterium-elongatum (paromita98/RECONSTRUCTION-OF-GENOME-SCALE-METABOLIC-MODEL), a genome-scale metabolic model of Roseicyclus elongatus. It holds 42 reactions and 5 genes.

1. Succinyl-CoA:acetyl-CoA C-acyltransferase, EC 2.3.1.174
   CoA + 3-Oxoadipyl-CoA => Acetyl-CoA + Succinyl-CoA  (cytosol)
   Genes: NZ_CP004372_1_2277660_2278862

2. (S)-3-Hydroxybutanoyl-CoA:NAD+ oxidoreductase, EC 1.1.1.35
   NAD + (S)-3-Hydroxybutyryl-CoA <=> H+ + NADH + Acetoacetyl-CoA  (cytosol)
   Genes: NZ_CP004372_1_2295859_2297715 or NZ_CP004372_1_3503063_3505222

3. 3-Hydroxypropionyl-CoA hydro-lyase, EC 4.2.1.17
   3-Hydroxypropanoyl-CoA <=> H2O + Acrylyl-CoA  (cytosol)
   Genes: NZ_CP004372_1_2295820_2297709 or NZ_CP004372_1_3503042_3505219

4. 3-Hydroxyisopentyl-CoA hydro-lyase, EC 4.2.1.17
   3-Hydroxyisovaleryl-CoA <=> H2O + H+ + Dimethylacryloyl-CoA  (cytosol)
   Genes: NZ_CP004372_1_2295820_2297709 or NZ_CP004372_1_3503042_3505219

5. (S)-3-Hydroxydodecanoyl-CoA hydro-lyase, EC 4.2.1.17
   (S)-3-Hydroxydodecanoyl-CoA <=> H2O + (2E)-Dodecenoyl-CoA  (cytosol)
   Genes: NZ_CP004372_1_2295820_2297709 or NZ_CP004372_1_3503042_3505219

6. (2S,3S)-3-Hydroxy-2-methylbutanoyl-CoA hydro-liase, EC 4.2.1.17
   2-methyl-3-hydroxy-butyryl-CoA <=> H2O + Tiglyl-CoA  (cytosol)
   Genes: NZ_CP004372_1_2295820_2297709 or NZ_CP004372_1_3503042_3505219

7. Enoyl-CoA-hydratase-1, EC 4.2.1.17
   H2O + H+ + Tiglyl-CoA <=> 3-Hydroxy-2-methyl-butyryl-CoA  (cytosol)
   Genes: NZ_CP004372_1_2295820_2297709 or NZ_CP004372_1_3503042_3505219

8. (S)-3-Hydroxyisobutyryl-CoA hydro-lyase, EC 4.2.1.17
   H2O + Methacrylyl-CoA <=> (S)-3-Hydroxyisobutyryl-CoA  (cytosol)
   Genes: NZ_CP004372_1_2295820_2297709 or NZ_CP004372_1_3503042_3505219

9. (S)-3-Hydroxyhexadecanoyl-CoA:NAD+ oxidoreductase, EC 1.1.1.35
   NAD + (S)-3-Hydroxyhexadecanoyl-CoA <=> H+ + NADH + 3-Oxopalmitoyl-CoA  (cytosol)
   Genes: NZ_CP004372_1_2295859_2297715 or NZ_CP004372_1_3503063_3505222

10. (S)-3-Hydroxyhexadecanoyl-CoA hydro-lyase, EC 4.2.1.17
   (S)-3-Hydroxyhexadecanoyl-CoA <=> H2O + (2E)-Hexadecenoyl-CoA  (cytosol)
   Genes: NZ_CP004372_1_2295820_2297709 or NZ_CP004372_1_3503042_3505219

11. (S)-3-Hydroxydodecanoyl-CoA:NAD+ oxidoreductase, EC 1.1.1.35
   NAD + (S)-3-Hydroxydodecanoyl-CoA <=> H+ + NADH + 3-Oxododecanoyl-CoA  (cytosol)
   Genes: NZ_CP004372_1_2295859_2297715 or NZ_CP004372_1_3503063_3505222

12. (S)-Hydroxydecanoyl-CoA:NAD+ oxidoreductase, EC 1.1.1.35
   NAD + (S)-Hydroxydecanoyl-CoA <=> H+ + NADH + 3-Oxodecanoyl-CoA  (cytosol)
   Genes: NZ_CP004372_1_2295859_2297715 or NZ_CP004372_1_3503063_3505222

13. (S)-Hydroxydecanoyl-CoA hydro-lyase, EC 4.2.1.17
   (S)-Hydroxydecanoyl-CoA <=> H2O + (2E)-Decenoyl-CoA  (cytosol)
   Genes: NZ_CP004372_1_2295820_2297709 or NZ_CP004372_1_3503042_3505219

14. (S)-Hydroxyoctanoyl-CoA:NAD+ oxidoreductase, EC 1.1.1.35
   NAD + (S)-Hydroxyoctanoyl-CoA <=> H+ + NADH + 3-Oxooctanoyl-CoA  (cytosol)
   Genes: NZ_CP004372_1_2295859_2297715 or NZ_CP004372_1_3503063_3505222

15. (S)-Hydroxyoctanoyl-CoA hydro-lyase, EC 4.2.1.17
   (S)-Hydroxyoctanoyl-CoA <=> H2O + (2E)-Octenoyl-CoA  (cytosol)
   Genes: NZ_CP004372_1_2295820_2297709 or NZ_CP004372_1_3503042_3505219

16. (S)-Hydroxyhexanoyl-CoA:NAD+ oxidoreductase, EC 1.1.1.35
   NAD + (S)-Hydroxyhexanoyl-CoA <=> H+ + NADH + 3-Oxohexanoyl-CoA  (cytosol)
   Genes: NZ_CP004372_1_2295859_2297715 or NZ_CP004372_1_3503063_3505222

17. (S)-Hydroxyhexanoyl-CoA hydro-lyase, EC 4.2.1.17
   (S)-Hydroxyhexanoyl-CoA <=> H2O + (2E)-Hexenoyl-CoA  (cytosol)
   Genes: NZ_CP004372_1_2295820_2297709 or NZ_CP004372_1_3503042_3505219

18. 3alpha,7alpha,24-trihydroxy-5beta-cholestanoyl-CoA:NAD+ oxidoreductase, EC 1.1.1.35
   NAD + 3alpha,7alpha,24-Trihydroxy-5beta-cholestanoyl-CoA <=> H+ + NADH + 3alpha,7alpha-Dihydroxy-5beta-24-oxocholestanoyl-CoA  (cytosol)
   Genes: NZ_CP004372_1_2295859_2297715 or NZ_CP004372_1_3503063_3505222

19. 3alpha,7alpha,12alpha,24-tetrahydroxy-5beta-cholestanoyl-CoA:NAD+ oxidoreductase, EC 1.1.1.35
   NAD + 3alpha,7alpha,12alpha,24-Tetrahydroxy-5beta-cholestanoyl-CoA <=> H+ + NADH + 3alpha,7alpha,12alpha-Trihydroxy-5beta-24-oxocholestanoyl-CoA  (cytosol)
   Genes: NZ_CP004372_1_2295859_2297715 or NZ_CP004372_1_3503063_3505222

20. 3alpha,7alpha,12alpha,24-tetrahydroxy-5beta-cholestanoyl-CoA:NAD+ oxidoreductase, EC 1.1.1.35
   NAD + (24R,25R)-3alpha,7alpha,12alpha,24-Tetrahydroxy-5beta-cholestan-26- oyl-CoA <=> H+ + NADH + 3alpha,7alpha,12alpha-Trihydroxy-5beta-24-oxocholestanoyl-CoA  (cytosol)
   Genes: NZ_CP004372_1_2295859_2297715 or NZ_CP004372_1_3503063_3505222

21. (3S)-3-Hydroxyacyl-CoA:NAD+ oxidoreductase, EC 1.1.1.35
   NAD + (Hydroxymethylphenyl)succinyl-CoA <=> H+ + NADH + Benzoylsuccinyl-CoA  (cytosol)
   Genes: NZ_CP004372_1_2295859_2297715 or NZ_CP004372_1_3503063_3505222

22. cis-2-Methyl-5-isopropylhexa-2,5-dienoyl-CoA hydro-lyase, EC 4.2.1.17
   H2O + cis-2-Methyl-5-isopropylhexa-2,5-dienoyl-CoA <=> 3-Hydroxy-2,6-dimethyl-5-methylene-heptanoyl-CoA  (cytosol)
   Genes: NZ_CP004372_1_2295820_2297709 or NZ_CP004372_1_3503042_3505219

23. trans-2-Methyl-5-isopropylhexa-2,5-dienoyl-CoA hydro-lyase, EC 4.2.1.17
   H2O + trans-2-Methyl-5-isopropylhexa-2,5-dienoyl-CoA <=> 3-Hydroxy-2,6-dimethyl-5-methylene-heptanoyl-CoA  (cytosol)
   Genes: NZ_CP004372_1_2295820_2297709 or NZ_CP004372_1_3503042_3505219

24. (S)-3-hydroxyacyl-CoA:NAD+ oxidoreductase, EC 1.1.1.35
   H+ + NADH + 3-Oxoadipyl-CoA => NAD + (3S)-3-Hydroxyadipyl-CoA  (cytosol)
   Genes: NZ_CP004372_1_2295859_2297715 or NZ_CP004372_1_3503063_3505222

25. (3S)-3-hydroxyacyl-CoA hydro-lyase, EC 4.2.1.17
   H2O + 5-Carboxy-2-pentenoyl-CoA <=> H+ + (3S)-3-Hydroxyadipyl-CoA  (cytosol)
   Genes: NZ_CP004372_1_2295820_2297709 or NZ_CP004372_1_3503042_3505219

26. (3S)-3-Hydroxyacyl-CoA:NAD+ oxidoreductase, EC 1.1.1.35
   NAD + (S)-3-Hydroxyacyl-CoA <=> H+ + NADH + 3-Oxoacyl-CoA  (cytosol)
   Genes: NZ_CP004372_1_2295859_2297715 or NZ_CP004372_1_3503063_3505222

27. (3S)-3-Hydroxyacyl-CoA hydro-lyase, EC 4.2.1.17
   (S)-3-Hydroxyacyl-CoA <=> H2O + trans-2-Enoyl-CoA  (cytosol)
   Genes: NZ_CP004372_1_2295820_2297709 or NZ_CP004372_1_3503042_3505219

28. (3R)-3-Hydroxyacyl-CoA hydro-lyase, EC 4.2.1.17
   (R)-3-Hydroxyacyl-CoA <=> H2O + cis-2,3-Dehydroacyl-CoA  (cytosol)
   Genes: NZ_CP004372_1_2295820_2297709 or NZ_CP004372_1_3503042_3505219

29. (S)-3-Hydroxytetradecanoyl-CoA:NAD+ oxidoreductase, EC 1.1.1.35
   H+ + NADH + 3-Oxotetradecanoyl-CoA => NAD + (S)-3-Hydroxytetradecanoyl-CoA  (cytosol)
   Genes: NZ_CP004372_1_2295859_2297715 or NZ_CP004372_1_3503063_3505222

30. (S)-3-Hydroxytetradecanoyl-CoA hydro-lyase, EC 4.2.1.17
   (S)-3-Hydroxytetradecanoyl-CoA <=> H2O + (2E)-Tetradecenoyl-CoA  (cytosol)
   Genes: NZ_CP004372_1_2295820_2297709 or NZ_CP004372_1_3503042_3505219

31. rxn07679, EC 4.2.1.17
   3-Hydroxy-OPC8-CoA <=> H2O + trans-2-Enoyl-OPC8-CoA  (cytosol)
   Genes: NZ_CP004372_1_2295820_2297709 or NZ_CP004372_1_3503042_3505219

32. rxn07680, EC 1.1.1.35
   NAD + 3-Hydroxy-OPC8-CoA <=> H+ + NADH + 3-Oxo-OPC8-CoA  (cytosol)
   Genes: NZ_CP004372_1_2295859_2297715 or NZ_CP004372_1_3503063_3505222

33. rxn07683, EC 4.2.1.17
   3-Hydroxy-OPC6-CoA <=> H2O + trans-2-Enoyl-OPC6-CoA  (cytosol)
   Genes: NZ_CP004372_1_2295820_2297709 or NZ_CP004372_1_3503042_3505219

34. rxn07684, EC 1.1.1.35
   NAD + 3-Hydroxy-OPC6-CoA <=> H+ + NADH + 3-Oxo-OPC6-CoA  (cytosol)
   Genes: NZ_CP004372_1_2295859_2297715 or NZ_CP004372_1_3503063_3505222

35. rxn07687, EC 4.2.1.17
   3-Hydroxy-OPC4-CoA <=> H2O + trans-2-Enoyl-OPC4-CoA  (cytosol)
   Genes: NZ_CP004372_1_2295820_2297709 or NZ_CP004372_1_3503042_3505219

36. rxn07688, EC 1.1.1.35
   NAD + 3-Hydroxy-OPC4-CoA <=> H+ + NADH + 3-Oxo-OPC4-CoA  (cytosol)
   Genes: NZ_CP004372_1_2295859_2297715 or NZ_CP004372_1_3503063_3505222

37. 3-hydroxy-5-methylhex-4-enoyl-CoA hydro-lyase, EC 4.2.1.17
   H2O + (2E)-5-Methylhexa-2,4-dienoyl-CoA <=> 3-Hydroxy-5-methylhex-4-enoyl-CoA  (cytosol)
   Genes: NZ_CP004372_1_2295820_2297709 or NZ_CP004372_1_3503042_3505219

38. 3-hydroxy-5-methylhex-4-enoyl-CoA:NAD+ oxidoreductase, EC 1.1.1.35
   NAD + 3-Hydroxy-5-methylhex-4-enoyl-CoA <=> H+ + NADH + 5-Methyl-3-oxo-4-hexenoyl-CoA  (cytosol)
   Genes: NZ_CP004372_1_2295859_2297715 or NZ_CP004372_1_3503063_3505222

39. 3-hydroxyacyl-CoA dehydratase (3-hydroxyoctadecanoyl-CoA), EC 4.2.1.17
   (S)-3-Hydroxyoctadecanoyl-CoA <=> H2O + (2E)-Octadecenoyl-CoA  (cytosol)
   Genes: NZ_CP004372_1_2295820_2297709 or NZ_CP004372_1_3503042_3505219

40. 3-hydroxyacyl-CoA dehydrogenase (3-oxooctadecanoyl-CoA), EC 1.1.1.35
   NAD + (S)-3-Hydroxyoctadecanoyl-CoA => H+ + NADH + 3-Oxostearoyl-CoA  (cytosol)
   Genes: NZ_CP004372_1_2295859_2297715 or NZ_CP004372_1_3503063_3505222

41. Enoyl-CoA hydratase, EC 4.2.1.17
   H2O + H+ + Methacrylyl-CoA <=> 3-Hydroxyisobutyryl-CoA  (cytosol)
   Genes: NZ_CP004372_1_2295820_2297709 or NZ_CP004372_1_3503042_3505219

42. 3-Hydroxy-2-methylpropanoate:NAD+ oxidoreductase, EC 1.1.1.35
   NAD + (2R)-3-hydroxy-2-methylpropanoate <=> H+ + NADH + (2S)-2-methyl-3-oxopropanoate  (cytosol)
   Genes: NZ_CP004372_1_2295859_2297715 or NZ_CP004372_1_3503063_3505222

Genes: NZ_CP004372_1_2277660_2278862, NZ_CP004372_1_2295859_2297715, NZ_CP004372_1_3503063_3505222, NZ_CP004372_1_2295820_2297709, NZ_CP004372_1_3503042_3505219